AGORA2 Klebsiella pneumoniae UHKPC26: Lipopolysaccharide biosynthesis
Organism: Klebsiella pneumoniae UHKPC26
30 reactions and 31 genes.
Reactions are grouped by the subsystem they have in other AGORA2 strains.

reaction | equation | compartment | EC | gene rule | PMID
3-deoxy-D-manno-octulosonic-acid 8-phosphate synthease, reversible | D-Arabinose 5-phosphate + Water + Phosphoenolpyruvate ⇌ 3-Deoxy-D-manno-octulosonate 8-phosphate + hydrogenphosphate | cytoplasm | 2.5.1.55 | HK34_RS21305 | -
3-deoxy-manno-octulosonate-8-phosphatase | Water + 3-Deoxy-D-manno-octulosonate 8-phosphate → 3-Deoxy-D-manno-2-octulosonate + hydrogenphosphate | cytoplasm | 3.1.3.45 | HK34_RS04030 or WP_002918405.1 | -
3-deoxy-manno-octulosonate cytidylyltransferase | CTP + 3-Deoxy-D-manno-2-octulosonate → CMP-3-deoxy-D-manno-octulosonate + Diphosphate | cytoplasm | 2.7.7.38 | HK34_RS21545 or WP_002898180.1 or HK34_RS11615 or WP_002889318.1 | -
3-deoxy-D-manno-octulosonic acid transferase | CMP-3-deoxy-D-manno-octulosonate + KDO-lipid IV(A) ⇌ CMP + proton + KDO(2)-lipid IV(A) | cytoplasm | 2.4.99.13 | - | -
Endotoxin Synthesis (lauroyl transferase) | Dodecanoyl-ACP (n-C12:0ACP) + KDO(2)-lipid IV(A) → acyl carrier protein + KDO(2)-lipid IV(A) with laurate | cytoplasm | 2.3.1.- | WP_004150825.1 or WP_002892400.1 or HK34_RS08465 or HK34_RS03590 or HK34_RS25910 or HK34_RS03115 | -
Endotoxin Synthesis (myristoyl transferase) | KDO(2)-lipid IV(A) with laurate + Myristoyl-ACP (n-C14:0ACP) → acyl carrier protein + KDO(2)-lipid (A) | cytoplasm | 2.3.1.- | WP_002911442.1 | -
heptosyltransferase I (LPS core synthesis) | ADP-L-glycero-D-manno-heptose + KDO(2)-lipid (A) → ADP + proton + heptosyl-kdo2-lipidA | cytoplasm | 2.4.1.- | HK34_RS13870 | -
heptosyltransferase II (LPS core synthesis) | ADP-L-glycero-D-manno-heptose + heptosyl-kdo2-lipidA → ADP + proton + heptosyl-heptosyl-kdo2-lipidA | cytoplasm | 2.4.1.- | HK34_RS13875 | -
LPS heptose kinase I (LPS core synthesis) | ATP + heptosyl-heptosyl-kdo2-lipidA → ADP + proton + phospho-heptosyl-heptosyl-kdo2-lipidA | cytoplasm | 2.7.1.166 | - | -
heptosyltransferase III (LPS core synthesis) | ADP-L-glycero-D-manno-heptose + phospho-heptosyl-heptosyl-kdo2-lipidA → ADP + proton + heptosyl-phospho-heptosyl-heptosyl-kdo2-lipidA | cytoplasm | 2.4.1.- | HK34_RS13845 | -
LPS heptose kinase II (LPS core synthesis) | ATP + heptosyl-phospho-heptosyl-heptosyl-kdo2-lipidA → ADP + proton + phospho-heptosyl-phospho-heptosyl-heptosyl-kdo2-lipidA | cytoplasm | 2.7.1.167 | - | -
3-deoxy-D-manno-octulosonic acid transferase III (LPS core biosynthesis) | CMP-3-deoxy-D-manno-octulosonate + phospho-heptosyl-phospho-heptosyl-heptosyl-kdo2-lipidA → CMP + proton + kdo-phospho-heptosyl-phospho-heptosyl-heptosyl-kdo2-lipidA | cytoplasm | 2.4.99.12 | HK34_RS13865 | -
rhamnosyltransferase I (LPS core biosynthesis) | dTDP-L-rhamnose + kdo-phospho-heptosyl-phospho-heptosyl-heptosyl-kdo2-lipidA → dTDP + proton + inner core oligosaccharide lipid A (E coli) | cytoplasm | 2.4.1.- | - | -
glucosyltransferase I (LPS core synthesis) | inner core oligosaccharide lipid A (E coli) + UDPglucose → glucosyl-inner core oligosaccharide lipid A + proton + UDP | cytoplasm | 2.4.1.- | HK34_RS13840 | -
galactosyltransferase I (LPS core synthesis) | glucosyl-inner core oligosaccharide lipid A + UDPglucose → galactosyl-glucosyl-inner core oligosaccharide lipid A + proton + UDP | cytoplasm | 2.4.1.- | - | -
glucosyltransferase II (LPS core synthesis) | galactosyl-glucosyl-inner core oligosaccharide lipid A + UDPglucose → glucosyl-galactosyl-glucosyl-inner core oligosaccharide lipid A + proton + UDP | cytoplasm | 2.4.1.- | - | -
glucosyltransferase III (LPS core synthesis) | glucosyl-galactosyl-glucosyl-inner core oligosaccharide lipid A + UDPglucose → glucosyl-glucosyl-galactosyl-glucosyl-inner core oligosaccharide lipid A + proton + UDP | cytoplasm | 2.4.1.- | - | -
heptosyltransferase IV (LPS core synthesis) | ADP-L-glycero-D-manno-heptose + glucosyl-glucosyl-galactosyl-glucosyl-inner core oligosaccharide lipid A → ADP + core oligosaccharide lipid A + proton | cytoplasm | 2.4.1.56 | - | -
3-deoxy-D-manno-octulosonic acid transferase | CMP-3-deoxy-D-manno-octulosonate + 2,3,23-Tetrakis(beta-hydroxymyristoyl)-D-glucosaminyl-1,6-beta-D-glucosamine 1,4-bisphosphate → CMP + proton + KDO-lipid IV(A) | cytoplasm | 2.4.99.12 | - | -
sedoheptulose 7-phosphate isomerase (reversible) | Sedoheptulose 7-phosphate ⇌ D-Glycero-D-manno-heptose 7-phosphate | cytoplasm | 5.3.1.- | - | -
D-glycero-D-manno-heptose 7-phosphate kinase | ATP + D-Glycero-D-manno-heptose 7-phosphate → ADP + D-Glycero-D-manno-heptose 1,7-bisphosphate + proton | cytoplasm | 2.7.1.167, 2.7.7.70 | - | -
D-glycero-D-manno-heptose 1,7-bisphosphate phosphatase | D-Glycero-D-manno-heptose 1,7-bisphosphate + Water → D-Glycero-D-manno-heptose 1-phosphate + hydrogenphosphate | cytoplasm | 3.1.3.82, 3.1.3.83 | HK34_RS26330 or WP_002911505.1 | -
D-glycero-D-manno-hepose 1-phosphate adenyltransferase | ATP + D-Glycero-D-manno-heptose 1-phosphate + proton → ADP-D-glycero-D-manno-heptose + Diphosphate | cytoplasm | 2.7.1.167, 2.7.7.70 | - | -
ADP-D-glycero-D-manno-heptose epimerase | ADP-D-glycero-D-manno-heptose → ADP-L-glycero-D-manno-heptose | cytoplasm | 5.1.3.20 | HK34_RS13880 | -
dTDP-4-dehydrorhamnose reductase, reversible | dTDP-4-dehydro-6-deoxy-L-mannose(2-) + proton + Nicotinamide adenine dinucleotide phosphate - reduced ⇌ dTDP-L-rhamnose + Nicotinamide adenine dinucleotide phosphate | cytoplasm | 1.1.1.133 | - | -
UDP-3-O-acetylglucosamine deacetylase | Water + UDP-3-O-(3-hydroxytetradecanoyl)-N-acetylglucosamine → Acetate + UDP-3-O-(3-hydroxytetradecanoyl)-D-glucosamine | cytoplasm | 3.5.1.108 | WP_002888632.1 or HK34_RS0127545 | -
UDP-3-O-(3-hydroxymyristoyl)glucosamine acyltransferase | (R)-3-Hydroxytetradecanoyl-[acyl-carrier protein] + UDP-3-O-(3-hydroxytetradecanoyl)-D-glucosamine → acyl carrier protein + proton + UDP-2,3-bis(3-hydroxytetradecanoyl)glucosamine | cytoplasm | 2.3.1.191 | HK34_RS11635 | -
Lipid A disaccaride synthase | 2,3-Bis(3-hydroxytetradecanoyl)-beta-D-glucosaminyl 1-phosphate + UDP-2,3-bis(3-hydroxytetradecanoyl)glucosamine → proton + Lipid A Disaccharide + UDP | cytoplasm | 2.4.1.182 | WP_002889374.1 or HK34_RS11650 | -
Tetraacyldisaccharide 4kinase | ATP + Lipid A Disaccharide → ADP + proton + 2,3,23-Tetrakis(beta-hydroxymyristoyl)-D-glucosaminyl-1,6-beta-D-glucosamine 1,4-bisphosphate | cytoplasm | 2.7.1.130 | HK34_RS21530 or WP_002898174.1 | -
UDP-sugar hydrolase | Water + UDP-2,3-bis(3-hydroxytetradecanoyl)glucosamine → 2 proton + 2,3-Bis(3-hydroxytetradecanoyl)-beta-D-glucosaminyl 1-phosphate + UMP | cytoplasm | 3.6.1.45 | HK34_RS07840 or WP_004151320.1 | -